1234_or_mb1_mdr_rdr_dp_mb2_lib_bz_fix (JorgeAEP/JorgeEspejel_MasterThesis): Butanoate metabolism
Organism: an organism or community that the file does not name
11 reactions and 14 genes.
The model file names no subsystems; reactions are grouped by the subsystem or pathway that their identifiers have in BiGG, VMH, KEGG or MetaCyc, so a group may be only a fragment of its pathway.

reaction | equation | compartment | EC | gene rule | PMID
BDH: 3-HYDROXYBUTYRATE-DEHYDROGENASE-RXN | (R)-3-Hydroxybutanoate + Nicotinamide adenine dinucleotide <-> Acetoacetate + H+ + Nicotinamide adenine dinucleotide - reduced | cytosol | 1.1.1.30 | ECPGAH_01971 or ECPGAH_03136 | -
BTS: Butanol synthase | Butanal + H+ + Nicotinamide adenine dinucleotide - reduced <-> 1-Butanol + Nicotinamide adenine dinucleotide | cytosol | 1.1.1.- | ECPGAH_00183 or ECPGAH_00309 or ECPGAH_00671 or ECPGAH_02096 or ECPGAH_03031 or ECPGAH_04567 or ECPGAH_05567 | -
BTS_nadph: Butanol synthase (NADPH) | Butanal + H+ + Nicotinamide adenine dinucleotide phosphate - reduced -> 1-Butanol + Nicotinamide adenine dinucleotide phosphate | cytosol | 1.1.1.-, 1.1.1.1, 1.1.1.188, 1.1.1.2, 1.1.1.21 | - | -
HCO3E: HCO3 equilibration reaction | CO2 + H2O <-> H+ + Bicarbonate | cytosol | 4.2.1.1 | ECPGAH_01797 (can also be spontaneous) | -
PBUTT: Phosphate butyryltransferase | Butanoyl-CoA + Phosphate <-> Butanoyl phosphate + Coenzyme A | cytosol | 2.3.1.19 | ECPGAH_00975 | -
VACOAI_2 | 4 H+ + Vinylacetyl-CoA <-> Crotonyl-CoA | cytosol | - | - | -
ACTD: Acetoin dehydrogenase | R Acetoin + Nicotinamide adenine dinucleotide -> Diacetyl + H+ + Nicotinamide adenine dinucleotide - reduced | cytosol | 1.1.1.303 | ECPGAH_03481 or ECPGAH_05582 | -
ACTD_1 | Diacetyl + Nicotinamide adenine dinucleotide - reduced + H+ -> R Acetoin + Nicotinamide adenine dinucleotide | cytosol | - | ECPGAH_00307 | -
ACTDa: Acetoin dehydrogenase | R Acetoin + Nicotinamide adenine dinucleotide phosphate -> Diacetyl + H+ + Nicotinamide adenine dinucleotide phosphate - reduced | cytosol | - | ECPGAH_05582 | -
SAOR | Diacetyl + Nicotinamide adenine dinucleotide - reduced + H+ -> S-acetoin + Nicotinamide adenine dinucleotide | cytosol | - | ECPGAH_00307 | -
ARSR | R Acetoin <-> S-acetoin | cytosol | - | - | -